One subsystem of model_modified (SysBioChalmers/EnzymeConstrained_humanModels), a genome-scale metabolic model of Homo sapiens: 3 reactions and 2 genes.

- 2 aquacob(III)alamin + H+ + NADH -> 2 cob(II)alamin + 2 H2O + NAD+ in the cytosol. HMR_8613, no gene assigned.
- ATP + cob(II)alamin + H+ <-> cob(I)alamin + triphosphate in the mitochondria. HMR_8615 (EC 2.5.1.17), encoded by MMAB or MMAA.
- ATP [mitochondria] + cob(I)alamin [mitochondria] + H+ [cytosol] <-> cobamide-coenzyme [mitochondria] + triphosphate [mitochondria]. HMR_8616 (EC 2.5.1.17), encoded by MMAB or MMAA.

Subsystem: Vitamin B12 metabolism